1_base (AuReMe/MeneVal): pyridoxal 5'-phosphate salvage II (plants)
Organism: an organism or community that the file does not name
6 reactions and 4 genes.

- ATP + pyridoxine -> H+ + ADP + pyridoxine 5'-phosphate in the cytosol. Pyridoxamine kinase, encoded by (c2028) or (c2953).
- dioxygen + pyridoxine 5'-phosphate -> hydrogen peroxide + pyridoxal 5'-phosphate in the cytosol. Pyridoxamine 5'-phosphate oxidase, encoded by c2030.
- pyridoxal 5'-phosphate + H2O -> pyridoxal + phosphate in the cytosol. pyridoxal-5'-phosphate phosphohydrolase, encoded by c0562.
- pyridoxal + ATP -> ADP + pyridoxal 5'-phosphate + H+ in the cytosol. Pyridoxamine kinase, encoded by (c2028) or (c2953).
- ATP + pyridoxamine -> H+ + ADP + pyridoxamine 5'-phosphate in the cytosol. Pyridoxamine kinase, encoded by (c2953) or (c2028).
- dioxygen + H2O + pyridoxamine 5'-phosphate -> ammonium + hydrogen peroxide + pyridoxal 5'-phosphate in the cytosol. Pyridoxamine 5'-phosphate oxidase, encoded by c2030.

Genes: c0562, c2030, c2028, c2953